Pathway: Tyrosine metabolism - Rhodothermus marinus SG0.5JP17-172
KEGG pathway rmg00350
Organism: Rhodothermus marinus SG0.5JP17-172 (Prokaryotes > Bacteria > Rhodothermota > Rhodothermus)
Projected from a reference pathway through KEGG orthologs, so not all of it need apply to this organism.
Class: Metabolism > Amino acid metabolism

## Reactions
L-Tyrosine <=> 3-(4-Hydroxyphenyl)pyruvate. L-Tyrosine + 2-Oxoglutarate <=> 3-(4-Hydroxyphenyl)pyruvate + L-Glutamate (R00734, EC 2.6.1.1, 2.6.1.9). Catalysed by aspartate aminotransferase: Rhom172_0240; histidinol-phosphate aminotransferase: Rhom172_2216.
L-Tyrosine <=> Phenol. L-Tyrosine + H2O <=> Phenol + Pyruvate + Ammonia (R00728, EC 4.1.99.2). Catalysed by tyrosine phenol-lyase: Rhom172_0915.
Succinate semialdehyde => Succinate. Succinate semialdehyde + NAD+ + H2O <=> Succinate + NADH + H+ (R00713, EC 1.2.1.16). Catalysed by succinate-semialdehyde dehydrogenase / glutarate-semialdehyde dehydrogenase: Rhom172_0856.
Succinate semialdehyde => Succinate. Succinate semialdehyde + NADP+ + H2O <=> Succinate + NADPH + H+ (R00714, EC 1.2.1.16, 1.2.1.79). Catalysed by succinate-semialdehyde dehydrogenase / glutarate-semialdehyde dehydrogenase: Rhom172_0856.
3,4-Dihydroxyphenylethyleneglycol <=> 3,4-Dihydroxymandelaldehyde. 3,4-Dihydroxyphenylethyleneglycol + NAD+ <=> 3,4-Dihydroxymandelaldehyde + NADH + H+ (R04880, EC 1.1.1.1). Catalysed by alcohol dehydrogenase, propanol-preferring: Rhom172_0119.
